AGORA 1.03 Corynebacterium tuberculostearicum SK141: Folate metabolism
Organism: Corynebacterium tuberculostearicum SK141
29 reactions and 20 genes.

reaction | equation | compartment | EC | gene rule | PMID
4-amino-4-deoxychorismate synthase | chorismate + L-glutamine -> 4-amino-4-deoxychorismate + L-glutamate(1-) | cytosol | 2.6.1.85 | 553206.4.peg.378 | -
4-aminobenzoate synthase | 4-amino-4-deoxychorismate -> 4-Aminobenzoate + proton + pyruvate | cytosol | 4.1.3.38 | 553206.4.peg.378 | -
dihydropteroate synthase | 2-Amino-4-hydroxy-6-hydroxymethyl-7,8-dihydropteridine + 4-Aminobenzoate -> Dihydropteroate + Water | cytosol | - | g.2253.peg.1199 | -
dihydrofolate synthase | ATP + Dihydropteroate + L-glutamate(1-) -> ADP + 7,8-Dihydrofolate + proton + hydrogenphosphate | cytosol | 6.3.2.12, 6.3.2.17 | 553206.4.peg.1769 | -
dihydrofolate reductase | 7,8-Dihydrofolate + Nicotinamide adenine dinucleotide phosphate <-> Folate + Nicotinamide adenine dinucleotide phosphate - reduced | cytosol | - | g.2253.peg.95 | -
Dihydrofolate Reductase | 7,8-Dihydrofolate + proton + Nicotinamide adenine dinucleotide phosphate - reduced <-> Nicotinamide adenine dinucleotide phosphate + 5,6,7,8-Tetrahydrofolate | cytosol | 1.5.1.3 | 553206.4.peg.1103 | -
Folylpolyglutamate Synthetase | ATP + 4 L-glutamate(1-) + 5,6,7,8-Tetrahydrofolate -> pentaglutamyl folate (THF) + ADP + 3 Water + proton + hydrogenphosphate | cytosol | - | 553206.4.peg.1769 | -
TetrahydrofolateL-glutamate gamma-ligase (ADP-forming) | ATP + L-glutamate(1-) + 5,6,7,8-Tetrahydrofolate -> ADP + proton + hydrogenphosphate + Tetrahydrofolyl-[Glu](2) | cytosol | 6.3.2.17 | g.2253.peg.698 and g.2253.peg.698 | -
Formate-Tetrahydrofolate Ligase | ATP + Formate + 5,6,7,8-Tetrahydrofolate -> 10-Formyltetrahydrofolate + ADP + hydrogenphosphate | cytosol | - | g.2253.peg.1936 | -
Folylpolyglutamate Synthetase (10Fthf) | 10-Formyltetrahydrofolate + ATP + 4 L-glutamate(1-) -> 10-formyltetrahydrofolate-[Glu](5) + ADP + 3 Water + proton + hydrogenphosphate | cytosol | - | g.2253.peg.698 and g.2253.peg.698 | -
Methenyltetrahydrofolate Cyclohydrolase | Water + 5,10-Methenyltetrahydrofolate <-> 10-Formyltetrahydrofolate + proton | cytosol | 1.5.1.15, 3.5.4.9 | g.2253.peg.1936 or (g.2253.peg.1308 and g.2253.peg.1308) | -
Glutamate formiminotransferase (EC 2.1.2.5) @ Glutamate formyltransferase | 5-Formiminotetrahydrofolate + L-glutamate(1-) <-> N-Formimidoyl-L-glutamate + proton + 5,6,7,8-Tetrahydrofolate | cytosol | - | g.2253.peg.72 | -
Glycine Cleavage System | Glycine + Nicotinamide adenine dinucleotide + 5,6,7,8-Tetrahydrofolate -> carbon dioxide + 5,10-Methylenetetrahydrofolate + Nicotinamide adenine dinucleotide - reduced + Ammonium | cytosol | 1.4.4.2, 1.8.1.4, 2.1.2.10 | g.2253.peg.363 | -
methylenetetrahydrofolate reductase NADPH2 | 5-Methyltetrahydrofolate + Nicotinamide adenine dinucleotide phosphate <-> 2 proton + 5,10-Methylenetetrahydrofolate + Nicotinamide adenine dinucleotide phosphate - reduced | cytosol | - | g.2253.peg.1746 | -
Methylenetetrahydrofolate Dehydrogenase (NADP) | 5,10-Methylenetetrahydrofolate + Nicotinamide adenine dinucleotide phosphate <-> 5,10-Methenyltetrahydrofolate + Nicotinamide adenine dinucleotide phosphate - reduced | cytosol | 1.5.1.5 | g.2253.peg.1308 and g.2253.peg.1308 | -
aminomethyltransferase | 5-formyltetrahydrofolate(2-) + proton <-> Water + 5,10-Methenyltetrahydrofolate | cytosol | - | g.2253.peg.363 | -
5-Methyltetrahydrofolate:NAD+ Oxidoreductase / Ec:1.5.1.20 | 5-Methyltetrahydrofolate + Nicotinamide adenine dinucleotide <-> 2 proton + 5,10-Methylenetetrahydrofolate + Nicotinamide adenine dinucleotide - reduced | cytosol | - | g.2253.peg.1746 | -
dihydropteroate synthase | 4-Aminobenzoate + 6-hydroxymethyl-dihydropterin pyrophosphate -> Dihydropteroate + Diphosphate | cytosol | 2.5.1.15 | 553206.4.peg.2103 | -
dihydropteroate synthase | 2-Amino-4-hydroxy-6-hydroxymethyl-7,8-dihydropteridine diphosphate + 4-Aminobenzoate -> Dihydropteroate + Diphosphate | cytosol | 2.5.1.15 | g.2253.peg.1199 | -
alkaline phosphatase (Dihydroneopterin) | 7,8-dihydroneopterin 3-triphosphate(4-) + 3 Water -> Dihydroneopterin + 2 proton + 3 hydrogenphosphate | cytosol | 3.1.3.1 | g.2253.peg.632 or g.2253.peg.534 | -
dihydroneopterin aldolase | Dihydroneopterin -> 2-Amino-4-hydroxy-6-hydroxymethyl-7,8-dihydropteridine + glycolaldehyde | cytosol | - | g.2253.peg.1078 | -
2-amino-4-hydroxy-6-hydroxymethyldihydropteridine diphosphokinase | 2-Amino-4-hydroxy-6-hydroxymethyl-7,8-dihydropteridine + ATP -> 2-Amino-4-hydroxy-6-hydroxymethyl-7,8-dihydropteridine diphosphate + AMP + proton | cytosol | - | g.2253.peg.1983 | -
dihydroneopterin aldolase | Dihydroneopterin -> 6-hydroxymethyl dihydropterin + glycolaldehyde | cytosol | - | 553206.4.peg.2104 | -
6-hydroxymethyl-dihydropterin pyrophosphokinase | 6-hydroxymethyl dihydropterin + ATP -> 6-hydroxymethyl-dihydropterin pyrophosphate + AMP + proton | cytosol | 2.7.6.3 | 553206.4.peg.2105 | -
5-Formethyltetrahydrofolate Cyclo-Ligase | 5-formyltetrahydrofolate(2-) + ATP -> ADP + 5,10-Methenyltetrahydrofolate + hydrogenphosphate | cytosol | 6.3.3.2 | g.2253.peg.992 | -
GTP 7, 8-8, 9-Dihydrolase | GTP + Water -> Formamidopyrimidine nucleoside triphosphate | cytosol | 3.5.4.16 | g.2253.peg.1223 | -
Formamidopyrimidine Nucleoside Triphosphate 7, 8-8, 9-Dihydrolase | Formamidopyrimidine nucleoside triphosphate + Water -> 2,5-Diaminopyrimidine nucleoside triphosphate + Formate + proton | cytosol | 3.5.4.16 | g.2253.peg.1223 | -
GTP 7, 8-8, 9-Dihydrolase | 2,5-Diaminopyrimidine nucleoside triphosphate -> 2,5-Diamino-6-(5-triphosphoryl-3,4-trihydroxy-2-oxopentyl)- amino-4-oxopyrimidine | cytosol | 3.5.4.16 | g.2253.peg.1223 | -
2-Amino-4-Hydroxy-6- (Erythro-1, 2, 3-Trihydroxypropyl) Dihydropteridine Triphosphate 7, 8-8, 9-Dihydrolase | 7,8-dihydroneopterin 3-triphosphate(4-) + Water -> 2,5-Diamino-6-(5-triphosphoryl-3,4-trihydroxy-2-oxopentyl)- amino-4-oxopyrimidine | cytosol | 3.5.4.16 | g.2253.peg.1223 | -

Genes: 553206.4.peg.378, g.2253.peg.632, g.2253.peg.534, g.2253.peg.95, 553206.4.peg.1103, 553206.4.peg.1769, g.2253.peg.1078, 553206.4.peg.2104, g.2253.peg.1199, 553206.4.peg.2103, g.2253.peg.363, g.2253.peg.698, g.2253.peg.992, g.2253.peg.1936, g.2253.peg.72, g.2253.peg.1983, 553206.4.peg.2105, g.2253.peg.1746, g.2253.peg.1308, g.2253.peg.1223